One subsystem of AGORA2 Clostridium acetobutylicum EA 2018, a genome-scale metabolic model of Clostridium acetobutylicum EA 2018, version 2.01: 10 reactions and 13 genes.

reaction | equation | compartment | EC | gene rule | PMID
D-Fructose 1-Phosphate D-Glyceraldehyde-3-Phosphate-Lyase | D-Fructose 1-phosphate ⇌ Dihydroxyacetone phosphate + D-Glyceraldehyde | cytosol | 4.1.2.13 | CEA_RS04375 | -
Hexokinase (D-Mannose:ATP) | ATP + D-Mannose → ADP + H+ + D-Mannose 6-phosphate | cytosol | 2.7.1.1, 2.7.1.7 | - | -
Mannose-6-Phosphate Isomerase | D-Mannose 6-phosphate ⇌ D-Fructose 6-phosphate | cytosol | 5.3.1.8 | CEA_RS07205 or CEA_RS14945 | -
D-Fructose-6-phosphate D-erythrose-4-phosphate-lyase | D-Fructose 6-phosphate + phosphate → Acetyl phosphate + D-Erythrose 4-phosphate + H2O | cytosol | 4.1.2.22 | CEA_RS06975 | -
mannitol-1-phosphate 5-dehydrogenase | D-Mannitol 1-phosphate + NAD+ ⇌ D-Fructose 6-phosphate + H+ + NADH | cytosol | 1.1.1.17 | CEA_RS00890 | -
Phosphomannomutase | D-Mannose 1-phosphate ⇌ D-Mannose 6-phosphate | cytosol | 5.4.2.8 | CEA_RS15255 | -
Hexokinase (D-Fructose:ATP) | ATP + D-Fructose → ADP + D-Fructose 6-phosphate + H+ | cytosol | 2.7.1.1, 2.7.1.4 | CEA_RS02340 or CEA_RS07880 | -
mannose-1-phosphate guanylyltransferase | GTP + H+ + D-Mannose 1-phosphate → GDP-alpha-D-mannose(2-) + Diphosphate | cytosol | 2.7.7.13 | CEA_RS15640 or CEA_RS15255 or CEA_RS15195 or CEA_RS15710 | -
GDP-D-Mannose Dehydratase | GDP-alpha-D-mannose(2-) → GDP-4-dehydro-6-deoxy-alpha-D-mannose(2-) + H2O | cytosol | 4.2.1.47 | CEA_RS11155 | -
GDP-L-Fucose Synthase | GDP-4-dehydro-6-deoxy-alpha-D-mannose(2-) + H+ + NADPH → GDP-L-fucose(2-) + NADP+ | cytosol | 1.1.1.271 | CEA_RS11150 | -

Subsystem: Fructose and mannose metabolism